Purine and Pyrimidine Biosynthesis in an organism or community that the file does not name
Subsystem of SRR9205683.asm1 (Gibbons-Lab/2021_microbiome_course_data), a genome-scale metabolic model of an organism or community that the file does not name. It holds 28 reactions and 29 genes.
The model file names no subsystems; reactions are grouped by the subsystem or pathway that their identifiers have in BiGG, VMH, KEGG or MetaCyc, so a group may be only a fragment of its pathway.

reaction | equation | compartment | EC | gene rule | PMID
Adenylosuccinate synthase | L-Aspartate + GTP + IMP => N6-(1,2-Dicarboxyethyl)-AMP + GDP + 2 H+ + Phosphate | cytosol | 6.3.4.4 | k141_15_16 | -
Adenylsuccinate lyase | N6-(1,2-Dicarboxyethyl)-AMP <=> AMP + Fumarate | cytosol | 4.3.2.2 | k141_77_70 | -
Adenylosuccinate lyase | (S)-2-[5-Amino-1-(5-phospho-D-ribosyl)imidazole-4-carboxamido]succinate <=> 5-Amino-1-(5-Phospho-D-ribosyl)imidazole-4-carboxamide + Fumarate | cytosol | 4.3.2.2 | k141_77_70 | -
Phosphoribosylaminoimidazolecarboxamide formyltransferase | 10-Formyltetrahydrofolate + 5-Amino-1-(5-Phospho-D-ribosyl)imidazole-4-carboxamide <=> 5-Formamido-1-(5-phospho-D-ribosyl)imidazole-4-carboxamide + 5,6,7,8-Tetrahydrofolate | cytosol | 2.1.2.3 | k141_50_24 or k141_89_69 | -
IMP cyclohydrolase | H2O + IMP <=> 5-Formamido-1-(5-phospho-D-ribosyl)imidazole-4-carboxamide | cytosol | 2.1.2.3, 3.5.4.10 | k141_50_24 or k141_89_69 | -
Phosphoribosylglycinamide formyltransferase | 10-Formyltetrahydrofolate + N1-(5-Phospho-D-ribosyl)glycinamide <=> N2-Formyl-N1-(5-phospho-D-ribosyl)glycinamide + H+ + 5,6,7,8-Tetrahydrofolate | cytosol | 2.1.2.2 | k141_57_139 or k141_60_148 or k141_73_18 or k141_74_6 | -
Phosphoribosylformylglycinamidine synthase | ATP + N2-Formyl-N1-(5-phospho-D-ribosyl)glycinamide + L-Glutamine + H2O => ADP + 2-(Formamido)-N1-(5-phospho-D-ribosyl)acetamidine + L-Glutamate + 2 H+ + Phosphate | cytosol | 6.3.5.3 | k141_90_80 | -
Phosphoribosylaminoimidazole synthase | ATP + 2-(Formamido)-N1-(5-phospho-D-ribosyl)acetamidine => ADP + 5-amino-1-(5-phospho-D-ribosyl)imidazole + H+ + Phosphate | cytosol | 6.3.3.1 | k141_73_18 | -
Phosphoribosylaminoimidazole carboxylase | 5-amino-1-(5-phospho-D-ribosyl)imidazole + ATP + Bicarbonate => 5-phosphoribosyl-5-carboxyaminoimidazole + ADP + H+ + Phosphate | cytosol | 6.3.4.18 | k141_70_225 or k141_74_6 | -
Phosphoribosylaminoimidazole carboxylase (mutase rxn) | 5-amino-1-(5-phospho-D-ribosyl)imidazole-4-carboxylate <=> 5-phosphoribosyl-5-carboxyaminoimidazole | cytosol | 5.4.99.18 | k141_70_225 | -
Fumarate dependent DHORD | (S)-Dihydroorotate + Fumarate => Orotate + Succinate | cytosol | 1.3.98.1 | k141_49_111 or k141_8_11 | -
Orotate phosphoribosyltransferase | Orotidine 5'-phosphate + Diphosphate <=> Orotate + 5-Phospho-alpha-D-ribose 1-diphosphate | cytosol | 2.4.2.10 | k141_62_171 | -
Glutamine phosphoribosyldiphosphate amidotransferase | L-Glutamine + H2O + 5-Phospho-alpha-D-ribose 1-diphosphate => L-Glutamate + Diphosphate + 5-Phospho-beta-D-ribosylamine | cytosol | 2.4.2.14 | k141_29_263 or k141_88_38 | -
Phosphoribosylglycinamide synthase | ATP + Glycine + 5-Phospho-beta-D-ribosylamine <=> ADP + N1-(5-Phospho-D-ribosyl)glycinamide + H+ + Phosphate | cytosol | 6.3.4.13 | k141_73_18 | -
GAR transformylase-T | ATP + Formate + N1-(5-Phospho-D-ribosyl)glycinamide => ADP + N2-Formyl-N1-(5-phospho-D-ribosyl)glycinamide + H+ + Phosphate | cytosol | 2.1.2.- | k141_57_139 or k141_74_6 | -
Aspartate carbamoyltransferase | L-Aspartate + Carbamoyl phosphate => N-Carbamoyl-L-aspartate + H+ + Phosphate | cytosol | 2.1.3.2 | k141_16_5 or k141_88_36 or (k141_16_5 and k141_29_46) | -
Dihydroorotase | (S)-Dihydroorotate + H2O <=> N-Carbamoyl-L-aspartate + H+ | cytosol | 3.5.2.3 | k141_29_46 or k141_88_36 | -
CTP synthase (glutamine) | ATP + L-Glutamine + H2O + UTP => ADP + CTP + L-Glutamate + 2 H+ + Phosphate | cytosol | 6.3.4.2 | k141_0_67 | -
Dihydoorotic acid dehydrogenase (quinone8) | (S)-Dihydroorotate + Ubiquinone-8 => Orotate + Ubiquinol-8 | cytosol | - | (k141_49_111 and k141_49_112) or (k141_49_112 and k141_8_11) | -
Dihydroorotic acid (menaquinone-8) | (S)-Dihydroorotate + Menaquinone 8 => Menaquinol 8 + Orotate | cytosol | - | k141_49_111 and k141_49_112 | -
Dihydoorotic acid dehydrogenase  irreversible | (S)-Dihydroorotate + O2 => Hydrogen peroxide + Orotate | cytosol | 1.3.99.11 | k141_49_111 and k141_49_112 | -
IMP dehydrogenase | H2O + IMP + NAD+ => H+ + NADH + Xanthosine 5'-phosphate | cytosol | 1.1.1.205 | k141_20_118 or k141_77_140 | -
GMP synthase | ATP + Ammonium + Xanthosine 5'-phosphate => AMP + GMP + 2 H+ + Diphosphate | cytosol | 6.3.5.2 | k141_58_20 | -
Guanylate kinase  GMPdATP | DATP + GMP <=> DADP + GDP | cytosol | 2.7.4.8 | k141_23_61 | -
GMP synthase | ATP + L-Glutamine + H2O + Xanthosine 5'-phosphate => AMP + L-Glutamate + GMP + 2 H+ + Diphosphate | cytosol | 6.3.5.2 | k141_58_20 | -
Orotidine-5'-phosphate decarboxylase | H+ + Orotidine 5'-phosphate => CO2 + UMP | cytosol | 4.1.1.23 | k141_58_62 | -
Phosphoribosylaminoimidazolesuccinocarboxamide synthase | 5-amino-1-(5-phospho-D-ribosyl)imidazole-4-carboxylate + L-Aspartate + ATP => (S)-2-[5-Amino-1-(5-phospho-D-ribosyl)imidazole-4-carboxamido]succinate + ADP + H+ + Phosphate | cytosol | 6.3.2.6 | k141_58_54 | -
YUMP synthetase | Alpha-D-Ribose 5-phosphate + Uracil <=> H2O + Pseudouridine 5 phosphate | cytosol | - | k141_73_42 or (k141_62_193 and k141_77_69) | -